382_genome (pavan-kumar-s/community_modelling): colupulone and cohumulone biosynthesis
Organism: an organism or community that the file does not name
3 reactions and 2 genes.

1. Acetate:CoA ligase (AMP-forming), EC 6.2.1.1
   ATP + CoA + Acetate => PPi + H+ + AMP + Acetyl-CoA  (cytosol)
   Genes: NODE_1_2889453_2887498 or NODE_1_3657286_3659169

2. ATP:acetate adenylyltransferase, EC 6.2.1.1
   ATP + Acetate => PPi + Acetyl adenylate  (cytosol)
   Genes: NODE_1_2889453_2887498 or NODE_1_3657286_3659169

3. acetyl adenylate:CoA acetyltransferase, EC 6.2.1.1
   CoA + Acetyl adenylate => H+ + AMP + Acetyl-CoA  (cytosol)
   Genes: NODE_1_2889453_2887498 or NODE_1_3657286_3659169